One subsystem of Path2Models BMID000000140674, a genome-scale metabolic model of Methanospirillum hungatei JF-1 (strain ATCC 27890 / DSM 864 / NBRC 100397 / JF-1): 3 reactions and 2 genes.
The model assigns no subsystems; reactions are grouped by the KEGG pathway of their KEGG reaction, so a group may be only a fragment of its pathway. Arrows are two-way because the pipeline did not curate directions.

1. L-Valine:2-oxoglutarate aminotransferase, EC 2.6.1.42, 2.6.1.6
   3-methyl-2-oxobutanoate + L-glutamate <-> L-valine zwitterion + 2-oxoglutarate  (intracellular)
   Genes: ilvE or MetaCyc_GH0L_686_MONOMER

2. L-Isoleucine:2-oxoglutarate aminotransferase, EC 2.6.1.42, 2.6.1.67
   2-oxoglutarate + L-isoleucine zwitterion <-> (S)-3-methyl-2-oxovalerate + L-glutamate  (intracellular)
   Genes: ilvE or MetaCyc_GH0L_686_MONOMER

3. L-Leucine:2-oxoglutarate aminotransferase, EC 2.6.1.42, 2.6.1.6, 2.6.1.67
   4-methyl-2-oxopentanoate + L-glutamate <-> L-leucine zwitterion + 2-oxoglutarate  (intracellular)
   Genes: ilvE or MetaCyc_GH0L_686_MONOMER

Genes: ilvE, MetaCyc_GH0L_686_MONOMER

Subsystem: Glucosinolate biosynthesis